Biosynthesis of nucleotide sugars - Chlamydia psittaci 08DC60
KEGG pathway cht01250
Organism: Chlamydia psittaci 08DC60 (Prokaryotes > Bacteria > Chlamydiota > Chlamydia)
Genes are placed on KEGG's reference pathway by orthology. The organism may not use every step.
Class: Pathway map

UDP-GlcNAc biosynthesis, prokaryotes, Fru-6P => UDP-GlcNAc (module M00909, complete in this genome)
1. D-Fructose 6-phosphate => D-Glucosamine 6-phosphate. L-Glutamine + D-Fructose 6-phosphate <=> L-Glutamate + D-Glucosamine 6-phosphate (R00768, EC 2.6.1.16). Catalysed by glutamine---fructose-6-phosphate transaminase (isomerizing): glmS (CPS0D_0854).
2. D-Glucosamine 6-phosphate => alpha-D-Glucosamine 1-phosphate. alpha-D-Glucosamine 1-phosphate <=> D-Glucosamine 6-phosphate (R02060, EC 5.4.2.10). Catalysed by phosphoglucosamine mutase: glmM (CPS0D_0855).
3. alpha-D-Glucosamine 1-phosphate => N-Acetyl-alpha-D-glucosamine 1-phosphate. Acetyl-CoA + alpha-D-Glucosamine 1-phosphate <=> CoA + N-Acetyl-alpha-D-glucosamine 1-phosphate (R05332, EC 2.3.1.157). Catalysed by glucosamine-1-phosphate N-acetyltransferase: CPS0D_1086.
4. N-Acetyl-alpha-D-glucosamine 1-phosphate => UDP-N-acetyl-alpha-D-glucosamine. UTP + N-Acetyl-alpha-D-glucosamine 1-phosphate <=> Diphosphate + UDP-N-acetyl-alpha-D-glucosamine (R00416, EC 2.7.7.23). Catalysed by UDP-N-acetylglucosamine/UDP-N-acetylgalactosamine diphosphorylase: CPS0D_0983.

UDP-MurNAc biosynthesis, Fru-6P => UDP-MurNAc (module M00995, partly present)
1. D-Fructose 6-phosphate => D-Glucosamine 6-phosphate. Reaction R00768 (glmS), as in step 1 of module M00909.
2. D-Glucosamine 6-phosphate => alpha-D-Glucosamine 1-phosphate. Reaction R02060 (glmM), as in step 2 of module M00909.
3. alpha-D-Glucosamine 1-phosphate => N-Acetyl-alpha-D-glucosamine 1-phosphate. Reaction R05332 (CPS0D_1086), as in step 3 of module M00909.
4. N-Acetyl-alpha-D-glucosamine 1-phosphate => UDP-N-acetyl-alpha-D-glucosamine. Reaction R00416 (CPS0D_0983), as in step 4 of module M00909.
5. UDP-N-acetyl-alpha-D-glucosamine => UDP-N-acetyl-3-(1-carboxyvinyl)-D-glucosamine. Phosphoenolpyruvate + UDP-N-acetyl-alpha-D-glucosamine <=> UDP-N-acetyl-3-(1-carboxyvinyl)-D-glucosamine + Orthophosphate (R00660, EC 2.5.1.7). Catalysed by UDP-N-acetylglucosamine 1-carboxyvinyltransferase: murA (CPS0D_0193).
6. UDP-N-acetyl-3-(1-carboxyvinyl)-D-glucosamine => UDP-N-acetylmuramate. UDP-N-acetylmuramate + NAD+ <=> UDP-N-acetyl-3-(1-carboxyvinyl)-D-glucosamine + NADH + H+ (R03191, EC 1.3.1.98). Catalysed by UDP-N-acetylmuramate dehydrogenase: murB (CPS0D_0838). Alternatively: UDP-N-acetylmuramate + NADP+ <=> UDP-N-acetyl-3-(1-carboxyvinyl)-D-glucosamine + NADPH + H+ (R03192, EC 1.3.1.98). Catalysed by UDP-N-acetylmuramate dehydrogenase: murB.

CMP-KDO biosynthesis, ribulose-5P => CMP-KDO (module M00063, partly present)
1. D-Ribulose 5-phosphate => D-Arabinose 5-phosphate. D-Arabinose 5-phosphate <=> D-Ribulose 5-phosphate (R01530, EC 5.3.1.13). Catalysed by arabinose-5-phosphate isomerase: CPS0D_0248.
2. D-Arabinose 5-phosphate => 3-Deoxy-D-manno-octulosonate 8-phosphate. 3-Deoxy-D-manno-octulosonate 8-phosphate + Orthophosphate <=> Phosphoenolpyruvate + D-Arabinose 5-phosphate + H2O (R03254, EC 2.5.1.55). Catalysed by 2-dehydro-3-deoxyphosphooctonate aldolase (KDO 8-P synthase): kdsA (CPS0D_0024).
3. 3-Deoxy-D-manno-octulosonate 8-phosphate => 3-Deoxy-D-manno-octulosonate. Reaction R03350. No gene is listed for this step.
4. 3-Deoxy-D-manno-octulosonate => CMP-3-deoxy-D-manno-octulosonate. CTP + 3-Deoxy-D-manno-octulosonate <=> Diphosphate + CMP-3-deoxy-D-manno-octulosonate (R03351, EC 2.7.7.38). Catalysed by 3-deoxy-manno-octulosonate cytidylyltransferase (CMP-KDO synthetase): kdsB (CPS0D_0643).

Further reactions
* D-Mannose 6-phosphate <=> D-Mannose 1-phosphate (R01818, EC 5.4.2.8). Catalysed by phosphomannomutase: CPS0D_0380.
* N-Acetyl-alpha-D-galactosamine 1-phosphate => UDP-N-acetyl-D-galactosamine. UTP + N-Acetyl-alpha-D-galactosamine 1-phosphate <=> Diphosphate + UDP-N-acetyl-D-galactosamine (R10183, EC 2.7.7.83). Catalysed by UDP-N-acetylglucosamine/UDP-N-acetylgalactosamine diphosphorylase: CPS0D_0983.
* D-Glucose 1-phosphate => ADP-glucose. ATP + D-Glucose 1-phosphate <=> Diphosphate + ADP-glucose (R00948, EC 2.7.7.27). Catalysed by glucose-1-phosphate adenylyltransferase: glgC (CPS0D_0150).
* alpha-D-Glucose 6-phosphate <=> D-Fructose 6-phosphate (R13199, EC 5.3.1.9). Catalysed by glucose-6-phosphate isomerase: CPS0D_0796.

Modules complete in this genome
* UDP-GlcNAc biosynthesis, prokaryotes, Fru-6P => UDP-GlcNAc (M00909)
